One subsystem of blankName (kaist-sbml/BtaSBML2964), a genome-scale metabolic model of Homo sapiens: 17 reactions and 21 genes.

1. spermidine:oxygen oxidoreductase (spermidine-forming), EC 1.5.3.17
   H2O + O2 + spermine -> 3-amino-propanal + H2O2 + spermidine  (cytosol)
   Genes: SMOX

2. MAR04079, EC 1.2.1.3
   3-amino-propanal + H2O + NADP+ -> beta-alanine + 2 H+ + NADPH  (cytosol)
   Genes: ALDH3A2 or ALDH2 or ALDH1B1 or ALDH9A1 or ALDH7A1

3. L-histidine:beta-alanine ligase (ADP-forming), EC 6.3.2.11
   ATP + beta-alanine + histidine -> AMP + carnosine + H+ + PPi  (cytosol)
   Genes: CARNS1
   Evidence: PMID 448355, 487087

4. Nalpha-(beta-alanyl)-L-histidine hydrolase, EC 3.4.13.3, 3.4.13.20
   carnosine + H2O -> beta-alanine + histidine  (cytosol)
   Genes: CNDP2 or CNDP1
   Evidence: PMID 2334521, 4026801

5. MAR07993, EC 1.2.1.3
   3-amino-propanal + H2O + NAD+ -> beta-alanine + 2 H+ + NADH  (cytosol)
   Genes: ALDH3A2 or ALDH2 or ALDH1B1 or ALDH9A1 or ALDH7A1

6. spermidine:(acceptor) oxidoreductase
   H2O + O2 + spermidine -> 1,3-diaminopropane + 4-aminobutanal + H2O2  (cytosol)

7. MAR07992, EC 1.4.3.6, 1.4.3.21, 1.4.3.22
   1,3-diaminopropane + H2O + O2 -> 3-amino-propanal + H+ + H2O2 + NH3  (cytosol)
   Genes: AOC1 or AOC3 or AOC2

8. 1, 3-Diaminopropane:Oxygen Oxidoreductase (Deaminating), EC 1.4.3.6
   1,3-diaminopropane + H2O + O2 -> 3-amino-propanal + H2O2 + NH4+  (cytosol)
   Genes: AOC1 or AOC3 or AOC2
   Evidence: PMID 15035803, 8920635, 9653080

9. 4-aminobutanal:NAD+ 1-oxidoreductase
   4-aminobutanal + H2O + NAD+ -> 4-aminobutyrate + 2 H+ + NADH  (cytosol)
   Genes: ALDH9A1

10. L-aspartate 1-carboxy-lyase (beta-alanine-forming), EC 4.1.1.11, 4.1.1.15
   aspartate + H+ -> beta-alanine + CO2  (cytosol)
   Genes: GAD1 or GAD2
   Evidence: PMID 10411630, 12887686, 1516767, 2878977, 6387051, 6707648

11. beta-alanine:2-oxoglutarate aminotransferase, EC 2.6.1.55, 2.6.1.19
   3-oxopropanoate + glutamate <-> AKG + beta-alanine  (mitochondria)
   Genes: ABAT
   Evidence: PMID 10447691, 23842, 3113494, 3132542, 4154214, 4719123, 7851425

12. 3-ureidopropanoate amidohydrolase, EC 3.5.1.6
   3-ureidopropionate + H+ + H2O -> beta-alanine + CO2 + NH3  (cytosol)
   Genes: UPB1
   Evidence: PMID 10542323, 15638804, 3678231

13. 4-aminobutanal:NAD+ 1-oxidoreductase, EC 1.2.1.3, 1.2.1.19
   4-aminobutanal + H2O + NAD+ -> 4-aminobutyrate + 2 H+ + NADH  (mitochondria)
   Genes: ALDH3A2 or ALDH2 or ALDH1B1 or ALDH9A1 or ALDH7A1
   Evidence: PMID 2925663, 8155713, 8269919, 8786138, 9417993

14. 3-Hydroxypropionyl-CoA hydro-lyase, EC 4.2.1.17
   acrylyl-CoA + H2O <-> 3-hydroxypropionyl-CoA  (mitochondria)
   Genes: HADHA and EHHADH and ECHS1
   Evidence: PMID 10671535

15. 3-Hydroxyisobutyryl-Coenzyme A Hydrolase, EC 3.1.2.4
   H2O + 3-hydroxypropionyl-CoA -> CoA + H+ + hydracrylate  (cytosol)
   Genes: HIBCH
   Evidence: PMID 8824301

16. Beta-Aminopropion Aldehyde:NAD+ Oxidoreductase, Mitochondrial, EC 1.5.1.12
   H2O + NAD+ + 3-amino-propanal -> beta-alanine + 2 H+ + NADH  (mitochondria)
   Genes: ALDH2 or ALDH1B1 or ALDH4A1

17. Propenoyl Coenzyme A Hydrolase, Peroxisomal, EC 4.2.1.17
   H2O + acrylyl-CoA -> 3-hydroxypropionyl-CoA  (peroxisome)
   Genes: EHHADH
   Evidence: PMID 8188243

Subsystem: Beta-alanine metabolism